Halomonas_elongata_Model (EnuhBlaise/Halomonas-elongata-Genome-Scale-Model): Lipids
Organism: Halomonas elongata
6 reactions and 3 genes.
The model file names no subsystems; reactions are grouped by the subsystem or pathway that their identifiers have in BiGG, VMH, KEGG or MetaCyc, so a group may be only a fragment of its pathway.

- Acetyl-CoA + Decanoyl CoA ⇌ 3-Oxododecanoyl-CoA + CoA in the cytosol. Acetyl CoA C acyltransferase  decanoyl CoA (EC 2.3.1.16), no gene assigned.
- Acetyl-CoA + Dodecanoyl CoA n C120CoA ⇌ 3-Oxotetradecanoyl-CoA + CoA in the cytosol. Acetyl CoA C acyltransferase  dodecanoyl CoA, no gene assigned.
- O2 + 2 2-Methylbutanoyl-CoA → 2 H2O + 2 Trans-2-Methylbut-2-enoyl-CoA in the cytosol. Acyl CoA dehydrogenase  2 methylbutnoyl CoA (EC 1.3.99.2), encoded by fig_6666666_879901_peg_403.
- NAD+ + Decanoyl CoA ⇌ Trans-Dec-2-enoyl-CoA + H+ + NADH in the cytosol. Acyl CoA dehydrogenase  decanoyl CoA (EC 1.1.1, 1.3.99.3), encoded by fig_6666666_879901_peg_403.
- NAD+ + Dodecanoyl CoA n C120CoA ⇌ H+ + NADH + Trans Dodec 2 enoyl CoA in the cytosol. Acyl CoA dehydrogenase  dodecanoyl CoA, encoded by fig_6666666_879901_peg_403.
- Acetyl-CoA + 17 H+ + 6 Malonyl-CoA + 12 NADPH → 6 CO2 + 7 CoA + 5 H2O + 12 NADP+ + Tetradecanoate (n-C14:0) in the cytosol. B-ketoacyl synthetase (n-C14:0) (EC 2.3.1.41), encoded by fig_6666666_879901_peg_897 or (fig_6666666_879901_peg_3264 and fig_6666666_879901_peg_897).